L-tyrosine degradation III in an organism or community that the file does not name
Subsystem of bin1 (pavan-kumar-s/community_modelling), a genome-scale metabolic model of an organism or community that the file does not name. It holds 20 reactions and 12 genes.

- 2-Oxoglutarate + L-Tryptophan <=> L-Glutamate + Indolepyruvate in the cytosol. L-Tryptophan:2-oxoglutarate aminotransferase (EC 2.6.1.27), encoded by NODE_12_219050_217863 or NODE_7_51572_52762.
- 2-Oxoglutarate + L-Phenylalanine <=> L-Glutamate + Phenylpyruvate in the cytosol. L-Phenylalanine:2-oxoglutarate aminotransferase (EC 2.6.1.57), encoded by NODE_12_219050_217863 or NODE_7_51572_52762.
- 2-Oxoglutarate + 5-Hydroxy-L-tryptophan <=> L-Glutamate + 5-Hydroxyindolepyruvate in the cytosol. 5-Hydroxy-L-tryptophan:2-oxoglutarate aminotransferase (EC 2.6.1.27), encoded by NODE_12_219050_217863 or NODE_7_51572_52762.
- NAD + Ethanol <=> H+ + NADH + Acetaldehyde in the cytosol. Ethanol:NAD+ oxidoreductase (EC 1.1.1.1), encoded by NODE_1_970365_969364 or NODE_1_857598_858713.
- NAD + Glycerol <=> H+ + NADH + D-Glyceraldehyde in the cytosol. Glycerol:NAD+ oxidoreductase (EC 1.1.1.21, 1.1.1.139), encoded by NODE_1_1124877_1125860 or NODE_1_970365_969364 or NODE_1_588820_589674 or NODE_1_857598_858713 or NODE_1_1128246_1127326 or NODE_12_80119_81090 or NODE_2_496515_497324.
- NAD + Retinol <=> H+ + NADH + Retinal in the cytosol. Retinol:NAD+ oxidoreductase (EC 1.1.1.105), encoded by NODE_1_970365_969364 or NODE_1_857598_858713 or NODE_3_258429_257626.
- H+ + NADH + Propanal <=> NAD + Optal in the cytosol. Propane-1,3-diol:NAD+ 1-oxidoreductase (EC 1.1.1.1), encoded by NODE_1_970365_969364 or NODE_1_857598_858713 or NODE_35_47694_48833.
- NAD + 2-phenylethanol <=> H+ + NADH + alpha-Tolualdehyde in the cytosol. Phenylethylalcohol:NAD+ oxidoreductase (EC 1.1.1.1), encoded by NODE_1_970365_969364 or NODE_1_874202_873123 or NODE_1_857598_858713.
- NAD + Tyrosol <=> H+ + NADH + 4-Hydroxyphenylacetaldehyde in the cytosol. 4-Hydroxyphenylethanol:NAD+ oxidoreductase (EC 1.1.1.1), encoded by NODE_1_970365_969364 or NODE_1_874202_873123 or NODE_1_857598_858713.
- NAD + 5beta-Cholestane-3alpha,7alpha,26-triol <=> H+ + NADH + 3alpha,7alpha-Dihydroxy-5beta-cholestan-26-al in the cytosol. rxn03282 (EC 1.1.1.1), encoded by NODE_1_970365_969364 or NODE_1_857598_858713.
- NAD + 3,4-Dihydroxyphenylethyleneglycol <=> H+ + NADH + 3,4-Dihydroxymandelaldehyde in the cytosol. 3,4-Dihydroxyphenylethyleneglycol:NAD+ oxidoreductase (EC 1.1.1.1), encoded by NODE_1_970365_969364 or NODE_1_857598_858713.
- NAD + Isoamyl alcohol <=> H+ + NADH + 3-Methylbutanal in the cytosol. 3-Methylbutanol:NAD(P) oxidoreductase (EC 1.1.1.1), encoded by NODE_1_970365_969364 or NODE_1_857598_858713.
- NAD + 1-Naphthalenemethanol <=> H+ + NADH + 1-Naphthaldehyde in the cytosol. 1-hydroxymethylnaphthalene:NAD+ oxidoreductase (EC 1.1.1.1), encoded by NODE_1_970365_969364 or NODE_1_857598_858713.
- NAD + (2-Naphthyl)methanol <=> H+ + NADH + 2-Naphthaldehyde in the cytosol. (2-naphthyl)methanol:NAD+ oxidoreductase (EC 1.1.1.1), encoded by NODE_1_970365_969364 or NODE_1_857598_858713.
- H+ + NADH + Chloral hydrate => H2O + NAD + Trichloroethanol in the cytosol. Trichloroethanol:NAD+ oxidoreductase (EC 1.1.1.1), encoded by NODE_1_970365_969364 or NODE_1_857598_858713.
- H+ + NADH + Aldophosphamide <=> NAD + Alcophosphamide in the cytosol. alcophosphamide:NAD+ oxidoreductase (EC 1.1.1.1), encoded by NODE_1_970365_969364 or NODE_1_857598_858713.
- NAD + 2-Phenyl-1,3-propanediol monocarbamate <=> H+ + NADH + 3-Carbamoyl-2-phenylpropionaldehyde in the cytosol. 2-phenyl-1,3-propanediol monocarbamate:NAD+ oxidoreductase (EC 1.1.1.1), encoded by NODE_1_970365_969364 or NODE_1_857598_858713.
- NAD + 4-Hydroxy-5-phenyltetrahydro-1,3-oxazin-2-one <=> H+ + NADH + 5-Phenyl-1,3-oxazinane-2,4-dione in the cytosol. 4-hydroxy-5-phenyltetrahydro-1,3-oxazin-2-one:NAD+ oxidoreductase (EC 1.1.1.1), encoded by NODE_1_970365_969364 or NODE_1_857598_858713.
- NAD + trans-3-Chloro-2-propene-1-ol <=> H+ + NADH + 3-Chloroallyl aldehyde in the cytosol. trans-3-Chloro-2-propene-1-ol:NAD+ oxidoreductase (EC 1.1.1.1), encoded by NODE_1_970365_969364 or NODE_1_857598_858713.
- NAD + cis-3-Chloro-2-propene-1-ol <=> H+ + NADH + cis-3-Chloroallyl aldehyde in the cytosol. cis-3-Chloro-2-propene-1-ol:NAD+ oxidoreductase (EC 1.1.1.1), encoded by NODE_1_970365_969364 or NODE_1_857598_858713.